Streptomycin biosynthesis in Epilithonimonas hominis
Subsystem of 420404.10 (emmamglass/ProbioticsAndWomensHealth), a genome-scale metabolic model of Epilithonimonas hominis. It holds 5 reactions and 9 genes.
The model file names no subsystems; reactions are grouped by the subsystem or pathway that their identifiers have in BiGG, VMH, KEGG or MetaCyc, so a group may be only a fragment of its pathway.
Identifiers like xyl:ET495_09035 are KEGG genes, often of other species, which seem to stand in for this genome's matching genes.

1. Dttp:Alpha-D-Glucose-1-Phosphate Thymidylyltransferase (rxn33715_c), EC 2.7.7.24
   Glucose-1-phosphate + TTP <=> PPi + dTDPglucose  (cytosol)
   Genes: xyl:ET495_09035 or lbi:LEPBI_I0518 or rag:B739_0424 or chh:A0O34_07670

2. Dtdp-Glucose 4,6-Dehydratase (rxn33182_c), EC 4.2.1.46
   dTDPglucose => H2O + dTDP-4-oxo-6-deoxy-D-glucose  (cytosol)
   Genes: chrs:EAG08_09340 or hma:rrnAC2178

3. dTDP-4-dehydro-6-deoxy-D-glucose 3,5-epimerase (rxn02000_c), EC 5.1.3.13
   dTDP-4-oxo-6-deoxy-D-glucose <=> dTDP-4-oxo-L-rhamnose  (cytosol)
   Genes: chry:CEY12_09625

4. Dtdp-4-Dehydrorhamnose Reductase (rxn32259_c), EC 1.1.1.133
   dTDP-4-oxo-L-rhamnose + NADPH + H+ <=> dTDP-rhamnose + NADP  (cytosol)
   Genes: cil:EG358_19580

5. Hexokinase (rxn34232_c), EC 2.7.1.1, 2.7.1.2
   ATP + D-Glucose <=> ADP + H+ + D-glucose-6-phosphate  (cytosol)
   Genes: ctak:4412677_01670

Genes: xyl:ET495_09035, lbi:LEPBI_I0518, rag:B739_0424, chh:A0O34_07670, cil:EG358_19580, chry:CEY12_09625, ctak:4412677_01670, chrs:EAG08_09340, hma:rrnAC2178